A KEGG organism pathway
Organism: Actinomyces sp. HMT 175 (Prokaryotes > Bacteria > Actinomycetota > Actinomyces)
Projected from a reference pathway through KEGG orthologs, so not all of it need apply to this organism.
Only part of this genome's gene assignments is listed here.

Reactions
  2-Oxoadipate => Glutaryl-CoA. 2-Oxoadipate + CoA + NAD+ <=> Glutaryl-CoA + CO2 + NADH + H+ (R01933, EC 1.2.1.-). Catalysed by dihydrolipoyl dehydrogenase: lpdA (JJJ14_07000).

Name of this pathway: Tryptophan metabolism - Actinomyces sp. HMT 175
KEGG pathway achn00380
Class: Metabolism > Amino acid metabolism
